One subsystem of 1496.3126.PATRIC.KEGGprot.bhi (csbl/cdifficile_diet_interactions), a genome-scale metabolic model of an organism or community that the file does not name: 15 reactions and 14 genes.
The model file names no subsystems; reactions are grouped by the subsystem or pathway that their identifiers have in BiGG, VMH, KEGG or MetaCyc, so a group may be only a fragment of its pathway.
Identifiers like psim:KR76_10670 are KEGG genes, often of other species, which seem to stand in for this genome's matching genes.

reaction | equation | compartment | EC | gene rule | PMID
1-Deoxy-D-xylulose-5-phosphate isomeroreductase | 2-C-methyl-D-erythritol4-phosphate + NADP <-> 1-deoxy-D-xylulose5-phosphate + NADPH + H+ | cytosol | 1.1.1.267 | psim:KR76_10670 or cdc:CD196_1994 | -
(E)-4-hydroxy-3-methylbut-2-en-1-yl-diphosphate:oxidized ferredoxin | 2-C-methyl-D-erythritol2-4-cyclodiphosphate + 2 H+ + 2 Reducedferredoxin <-> H2O + 1-Hydroxy-2-methyl-2-butenyl 4-diphosphate + 2 Oxidizedferredoxin | cytosol | 1.17.7.1 | cdc:CD196_1992 | -
(E)-4-hydroxy-3-methylbut-2-en-1-yl diphosphate reductase | 1-Hydroxy-2-methyl-2-butenyl 4-diphosphate + NADH + H+ -> DMAPP + H2O + NAD | cytosol | 1.17.1.2 | tfr:BR63_04245 or sth:STH1670 or cdc:CD196_1738 | -
(2E,6E)-farnesyl diphosphate synthetase | Isopentenyldiphosphate + DMAPP -> PPi + H+ + Geranyldiphosphate | cytosol | 2.5.1.1 | cdf:CD630_12050 | -
(2E,6E)-farnesyl diphosphate synthase | Geranyldiphosphate + Isopentenyldiphosphate -> PPi + H+ + Farnesyldiphosphate | cytosol | 2.5.1.10 | cdf:CD630_12050 | -
Heppp Synthase | 4 Isopentenyldiphosphate + Farnesyldiphosphate -> all-trans-Heptaprenyl diphosphate + 4 PPi + 4 H+ | cytosol | 2.5.1.30 | sth:STH903 or cdf:CD630_32720 | -
Trans,Trans-Farnesyl-Diphosphate:Isopentenyl-Diphosphate Farnesyltranstransferase | Isopentenyldiphosphate + Farnesyldiphosphate -> Geranylgeranyl diphosphate + PPi + H+ | cytosol | 2.5.1.29 | cdf:CD630_12050 | -
Undecaprenyl diphosphate synthase | 8 Isopentenyldiphosphate + Farnesyldiphosphate -> 8 PPi + 8 H+ + Bactoprenyl diphosphate | cytosol | 2.5.1.31 | - | -
Isopentenylpyrophosphate Isomerase | Isopentenyldiphosphate <-> DMAPP | cytosol | 5.3.3.2 | mcol:MCOLE_v1c04920 | -
(E)-4-hydroxy-3-methylbut-2-en-1-yl diphosphate reductase | NADPH + H+ + 1-Hydroxy-2-methyl-2-butenyl 4-diphosphate -> H2O + NADP + Isopentenyldiphosphate | cytosol | 1.17.1.2 | tfr:BR63_04245 or sth:STH1670 or cdc:CD196_1738 | -
Di-Trans,Poly-Cis-Decaprenyl-Diphosphate:Isopentenyl-Diphosphate | trans,trans,cis-Geranylgeranyl diphosphate + 7 Isopentenyldiphosphate -> Bactoprenyl diphosphate + 7 PPi + 7 H+ | cytosol | 2.5.1.31 | cdf:CD630_21360 or cdf:CD630_27620 | -
Isopentenyl Phosphate Kinase | Isopentenyl phosphate + ATP + H+ <-> ADP + Isopentenyldiphosphate | cytosol | 2.7.4.-, 2.7.4.26 | - | -
2-C-methyl-D-erythritol 2,4-cyclodiphosphate synthase | CMP + 2-C-methyl-D-erythritol2-4-cyclodiphosphate -> 2-phospho-4--cytidine5-diphospho-2-C-methyl-D-erythritol | cytosol | 4.6.1.12 | cdc:CD196_0049 | -
Cdp-Me Kinase | 4--cytidine5-diphospho-2-C-methyl-D-erythritol + ATP <-> ADP + H+ + 2-phospho-4--cytidine5-diphospho-2-C-methyl-D-erythritol | cytosol | 2.7.1.148 | cdf:CD630_35660 | -
(R)-Mevalonate:NADP+ oxidoreductase (CoA acylating) | Mevalonic acid + 2 NADP + CoA <-> 2 NADPH + 2 H+ + HMG-CoA | cytosol | 1.1.1.34 | - | -

Genes: sth:STH903, cdf:CD630_32720, tfr:BR63_04245, sth:STH1670, cdc:CD196_1738, cdf:CD630_12050, psim:KR76_10670, cdc:CD196_1994, cdf:CD630_21360, cdf:CD630_27620, cdc:CD196_1992, mcol:MCOLE_v1c04920, cdc:CD196_0049, cdf:CD630_35660

Subsystem: Terpenoid backbone biosynthesis